Cardiolipin Biosynthesis CL(18:1(11Z)/18:3(9Z,12Z,15Z)/18:3(9Z,12Z,15Z)/20:4(8Z,11Z,14Z,17Z)) (SMP0085173, PW086191)

Organism: Caenorhabditis elegans
Category: Metabolic

Summary
Cardiolipin (CL) is an important component of the inner mitochondrial membrane where it constitutes about 20% of the total lipid composition. It is essential for the optimal function of numerous enzymes that are involved in mitochondrial energy metabolism (Wikipedia). Cardiolipin biosynthesis occurs mainly in the mitochondria, but there also exists an alternative synthesis route for CDP-diacylglycerol that takes place in the endoplasmic reticulum. This second route may supplement this pathway. All membrane-localized enzymes are coloured dark green in the image. First, dihydroxyacetone phosphate (or glycerone phosphate) from glycolysis is used by the cytosolic enzyme glycerol-3-phosphate dehydrogenase [NAD(+)] to synthesize sn-glycerol 3-phosphate. Second, the mitochondrial outer membrane enzyme glycerol-3-phosphate acyltransferase esterifies an acyl-group to the sn-1 position of sn-glycerol 3-phosphate to form 1-acyl-sn-glycerol 3-phosphate (lysophosphatidic acid or LPA). Third, the enzyme 1-acyl-sn-glycerol-3-phosphate acyltransferase converts LPA into phosphatidic acid (PA or 1,2-diacyl-sn-glycerol 3-phosphate) by esterifying an acyl-group to the sn-2 position of the glycerol backbone. PA is then transferred to the inner mitochondrial membrane to continue cardiolipin synthesis. Fourth, magnesium-dependent phosphatidate cytidylyltransferase catalyzes the conversion of PA into CDP-diacylglycerol. Fifth, CDP-diacylglycerol--glycerol-3-phosphate 3-phosphatidyltransferase synthesizes phosphatidylglycerophosphate (PGP). Sixth, phosphatidylglycerophosphatase and protein-tyrosine phosphatase dephosphorylates PGP to form phosphatidylglycerol (PG). Last, cardiolipin synthase catalyzes the synthesis of cardiolipin by transferring a phosphatidyl group from a second CDP-diacylglycerol to PG.

Steps
1. NADH + Dihydroxyacetone phosphate + Hydrogen Ion => NAD + Glycerol 3-phosphate; catalysed by Glycerol-3-phosphate dehydrogenase [NAD(+)], cytoplasmic (gpdh-2)
2. Glycerol 3-phosphate + cis-Vaccenoyl-CoA => Coenzyme A + LPA(18:1(11Z)/0:0); catalysed by Probable glycerol-3-phosphate acyltransferase, mitochondrial (acl-6)
3. alpha-Linolenoyl-CoA + LPA(18:1(11Z)/0:0) => Coenzyme A + PA(18:1(11Z)/18:3(9Z,12Z,15Z)); catalysed by Putative 1-acyl-sn-glycerol-3-phosphate acyltransferase acl-1 (acl-1)
4. Transport: PA(18:1(11Z)/18:3(9Z,12Z,15Z)) [Mitochondrial Outer Membrane] => PA(18:1(11Z)/18:3(9Z,12Z,15Z)) [Mitochondrial Inner Membrane]
5. Cytidine triphosphate + PA(18:1(11Z)/18:3(9Z,12Z,15Z)) => CDP-DG(18:1(11Z)/18:3(9Z,12Z,15Z)) + Pyrophosphate; catalysed by Phosphatidate cytidylyltransferase (cdgs-1); EC 2.7.7.41
6. CDP-DG(18:1(11Z)/18:3(9Z,12Z,15Z)) + Glycerol 3-phosphate => Cytidine monophosphate + PGP(18:1(11Z)/18:3(9Z,12Z,15Z)); catalysed by CDP-diacylglycerol--glycerol-3-phosphate 3-phosphatidyltransferase (pgs-1); EC 2.7.8.5
7. Water + PGP(18:1(11Z)/18:3(9Z,12Z,15Z)) => PG(18:1(11Z)/18:3(9Z,12Z,15Z)) + Phosphate; catalysed by Uncharacterized protein (F13D11.3)
8. CDP-DG(18:3(9Z,12Z,15Z)/20:4(8Z,11Z,14Z,17Z)) + PG(18:1(11Z)/18:3(9Z,12Z,15Z)) => Cytidine monophosphate + CL(18:1(11Z)/18:3(9Z,12Z,15Z)/18:3(9Z,12Z,15Z)/20:4(8Z,11Z,14Z,17Z)); catalysed by Probable cardiolipin synthase (CMP-forming) (crls-1)

Linked pathways
Glycolysis via Dihydroxyacetone phosphate

Proteins
Probable glycerol-3-phosphate dehydrogenase 2 (gpdh-2, P34517); Probable cardiolipin synthase (CMP-forming) (crls-1, O01916); Uncharacterized protein (F13D11.3, Q19388); CDP-diacylglycerol--glycerol-3-phosphate 3-phosphatidyltransferase (pgs-1, Q9BL79); Phosphatidate cytidylyltransferase (cdgs-1, P53439); Putative 1-acyl-sn-glycerol-3-phosphate acyltransferase acl-1 (acl-1, Q93841); Probable glycerol-3-phosphate acyltransferase, mitochondrial (acl-6, Q22949)

Metabolites
CDP-DG(18:1(11Z)/18:3(9Z,12Z,15Z)); CDP-DG(18:3(9Z,12Z,15Z)/20:4(8Z,11Z,14Z,17Z)); CL(18:1(11Z)/18:3(9Z,12Z,15Z)/18:3(9Z,12Z,15Z)/20:4(8Z,11Z,14Z,17Z)); Coenzyme A; Cytidine monophosphate; Cytidine triphosphate; Dihydroxyacetone phosphate; Glycerol 3-phosphate; Hydrogen Ion; LPA(18:1(11Z)/0:0); NAD; NADH; PA(18:1(11Z)/18:3(9Z,12Z,15Z)); PG(18:1(11Z)/18:3(9Z,12Z,15Z)); PGP(18:1(11Z)/18:3(9Z,12Z,15Z)); Phosphate; Pyrophosphate; Water; alpha-Linolenoyl-CoA; cis-Vaccenoyl-CoA